One subsystem of iPSC_DA (opencobra/cobratoolbox), a genome-scale metabolic model of Homo sapiens: 12 reactions and 21 genes.

1. Fucokinase, EC 2.7.1.52
   Adenosine Triphosphate + L-Fucose → Proton + Adenosine Diphosphate + L-Fucose 1-Phosphate  (cytosol)
   Genes: FCSK

2. Fucose-1-Phosphate Guanylyltransferase, EC 2.7.7.30
   Proton + Guanosine-5'-Triphosphate + L-Fucose 1-Phosphate ⇌ Diphosphate + Guanosine-5?-Diphosphate-L-Fucose  (cytosol)
   Genes: (FPGT) or (TNNI3K)

3. D-Sorbitol Dehydrogenase (D-Fructose Producing), EC 1.1.1.14, 1.1.1.15
   Nicotinamide Adenine Dinucleotide + D-Sorbitol → Proton + Nicotinamide Adenine Dinucleotide - Reduced + D-Fructose  (cytosol)
   Genes: SORD

4. Ketohexokinase, EC 2.7.1.3
   Adenosine Triphosphate + D-Fructose → Proton + Adenosine Diphosphate + D-Fructose 1-Phosphate  (cytosol)
   Genes: (KHK) or (KHK)

5. D-Fructose 1-Phosphate D-Glyceraldehyde-3-Phosphate-Lyase, EC 4.1.2.13
   D-Fructose 1-Phosphate ⇌ Dihydroxyacetone Phosphate + D-Glyceraldehyde  (cytosol)
   Genes: (ALDOA) or (ALDOA) or (ALDOA) or (ALDOB) or (ALDOC)

6. Aldehyde Reductase, EC 1.1.1.21
   Nicotinamide Adenine Dinucleotide + D-Sorbitol ⇌ Proton + Nicotinamide Adenine Dinucleotide - Reduced + D-Glucose  (cytosol)

7. Mannose-1-Phosphate Guanylyltransferase (GDP), EC 2.7.7.22
   Proton + Guanosine-5'-Diphosphate + D-Mannose 1-Phosphate → Orthophosphate + Guanosine-Diphosphate-Alpha-D-Mannose  (cytosol)
   Genes: (GMPPA) or (GMPPA) or (GMPPB) or (GMPPB)

8. GDP-D-Mannose Dehydratase, EC 4.2.1.47
   Guanosine-Diphosphate-Alpha-D-Mannose → Water + Guanosine-5?-Diphosphate-4-Dehydro-6-Deoxy-Alpha-D-Mannose  (cytosol)
   Genes: GMDS

9. Phosphomannomutase, EC 5.4.2.8
   D-Mannose 1-Phosphate ⇌ D-Mannose 6-Phosphate  (cytosol)
   Genes: (PMM1) or (PGM2) or (PMM2)

10. Mannose-6-Phosphate Isomerase, EC 5.3.1.8
   D-Mannose 6-Phosphate ⇌ D-Fructose 6-Phosphate  (cytosol)
   Genes: MPI

11. 6-Phosphofructo-2-Kinase, EC 2.7.1.105
   Adenosine Triphosphate + D-Fructose 6-Phosphate → Proton + Adenosine Diphosphate + Beta-D-Fructofuranose 2,6-Bisphosphate  (cytosol)
   Genes: (PFKFB4) or (PFKFB1) or (PFKFB3) or (PFKFB2)

12. Fructose-2, 6-Bisphosphate 2-Phosphatase, EC 3.1.3.46
   Water + Beta-D-Fructofuranose 2,6-Bisphosphate → Orthophosphate + D-Fructose 6-Phosphate  (cytosol)
   Genes: (FBP1) or (PFKFB4) or (PFKFB1) or (PFKFB3) or (PFKFB2) or (FBP2)

Genes: FPGT, TNNI3K, FBP1, PFKFB4, PFKFB1, PFKFB3, PFKFB2, FBP2, FCSK, KHK, SORD, ALDOA, ALDOB, ALDOC, GMDS, GMPPA, GMPPB, MPI, PMM1, PGM2, PMM2

Subsystem: Fructose and mannose metabolism